One subsystem of AGORA2 Staphylococcus aureus M1078, a genome-scale metabolic model of Staphylococcus aureus M1078, version 2.01: 14 reactions and 13 genes.

- D-ribulose 5-phosphate(2-) -> 3,4-dihydroxy-2-butanone 4-phosphate + Formate + proton in the cytosol. 3,4-Dihydroxy-2-butanone-4-phosphate synthase (EC 4.1.99.12), encoded by 1303783.3.1173_6.peg.
- 4-(1-D-Ribitylamino)-5-aminouracil + 3,4-dihydroxy-2-butanone 4-phosphate -> 6,7-Dimethyl-8-(1-D-ribityl)lumazine + 2 Water + hydrogenphosphate in the cytosol. riboflavin synthase (EC 2.5.1.9), encoded by 1303783.3.1172_8.peg.
- 2 6,7-Dimethyl-8-(1-D-ribityl)lumazine -> 4-(1-D-Ribitylamino)-5-aminouracil + Riboflavin in the cytosol. riboflavin synthase (EC 2.5.1.9), encoded by 1303783.3.1174_10.peg.
- ATP + Riboflavin -> ADP + FMN + proton in the cytosol. Riboflavin Kinase (EC 2.7.1.26), encoded by 1303783.3.680_17_19.peg.
- ATP + FMN + proton -> Flavin adenine dinucleotide oxidized + Diphosphate in the cytosol. FMN Adenylyltransferase (EC 2.7.7.2), encoded by 1303783.3.680_17_19.peg.
- FMN + proton + Nicotinamide adenine dinucleotide - reduced -> Reduced FMN + Nicotinamide adenine dinucleotide in the cytosol. FMN reductase (EC 1.5.1.29), encoded by I892_RS16465.
- 2,5-Diamino-6-(ribosylamino)-4-(3H)-pyrimidinone 5-phosphate + Water + proton -> 5-Amino-6-(5-phosphoribosylamino)uracil + Ammonium in the cytosol. diaminohydroxyphosphoribosylaminopryrimidine deaminase (25drapp) (EC 3.5.4.26), encoded by 1303783.3.1175_2_5.peg.
- 5-Amino-6-(5-phosphoribosylamino)uracil + proton + Nicotinamide adenine dinucleotide phosphate - reduced -> 5-Amino-6-(5-phosphoribitylamino)uracil + Nicotinamide adenine dinucleotide phosphate in the cytosol. 5-amino-6-(5-phosphoribosylamino)uracil reductase (EC 1.1.1.193), encoded by 1303783.3.1175_2_5.peg.
- 5-Amino-6-(5-phosphoribitylamino)uracil + Water -> 4-(1-D-Ribitylamino)-5-aminouracil + hydrogenphosphate in the cytosol. pyrimidine phosphatase (EC 3.1.3.-), encoded by 1303783.3.353.peg.
- 4 Fe2+ + 4 proton + O2 -> 4 Fe3+ + 2 Water in the cytosol. Ferroxidase (EC 1.16.3.1), encoded by I892_RS12035.
- GTP + 3 Water -> 2,5-Diamino-6-hydroxy-4-(5-phosphoribosylamino)-pyrimidine + Formate + 2 proton + Diphosphate in the cytosol. GTP cyclohydrolase II (EC 3.5.4.25), encoded by 1303783.3.1173_6.peg.
- 2,5-Diamino-6-hydroxy-4-(5-phosphoribosylamino)-pyrimidine + Water + proton -> 5-Amino-6-(5-phosphoribosylamino)uracil + Ammonium in the cytosol. diaminohydroxyphosphoribosylaminopyrimidine deaminase (EC 3.5.4.26), encoded by I892_RS09825 and I892_RS09825.
- ATP + GTP -> AMP + Guanosine 3-diphosphate 5-triphosphate + proton in the cytosol. GTP diphosphokinase (EC 2.7.6.5), encoded by I892_RS09180 or (I892_RS05970 or I892_RS13835).
- Water + NMN -> hydrogenphosphate + N-Ribosylnicotinamide in the cytosol. 5-Nucleotidase (dTMP) (EC 3.1.3.35, 3.1.3.5, 3.1.3.89), encoded by I892_RS14975.

Subsystem: Vitamin B2 metabolism